Thiamine metabolism - Coxiella burnetii CbuK_Q154
KEGG pathway cbc00730
Organism: Coxiella burnetii CbuK_Q154 (Prokaryotes > Bacteria > other Gammaproteobacteria > Coxiella)
Projected from a reference pathway through KEGG orthologs, so not all of it need apply to this organism.
Class: Metabolism > Metabolism of cofactors and vitamins

Thiamine biosynthesis, prokaryotes, AIR (+ DXP/glycine) => TMP/TPP (module M00895, partly present)
1. Sulfur-carrier protein => Adenylyl-[sulfur-carrier protein]. Reaction R07459. No gene is listed for this step.
2. Adenylyl-[sulfur-carrier protein] => Thiocarboxy-[sulfur-carrier protein]. [Enzyme]-S-sulfanylcysteine + Adenylyl-[sulfur-carrier protein] + Reduced acceptor <=> AMP + Thiocarboxy-[sulfur-carrier protein] + [Enzyme]-cysteine + Acceptor (R07461, EC 2.8.1.4). Catalysed by tRNA uracil 4-sulfurtransferase: thiI (CbuK_1044).
3. New starting compound: Glycine => Iminoglycine. Glycine + Oxygen <=> Iminoglycine + Hydrogen peroxide (R07463, EC 1.4.3.19). Catalysed by glycine oxidase: thiO (CbuK_0527).
4. 1-Deoxy-D-xylulose 5-phosphate + Iminoglycine + Thiocarboxy-[sulfur-carrier protein] => 2-[(2R,5Z)-2-Carboxy-4-methylthiazol-5(2H)-ylidene]ethyl phosphate. 1-Deoxy-D-xylulose 5-phosphate + Iminoglycine + Thiocarboxy-[sulfur-carrier protein] <=> 2-[(2R,5Z)-2-Carboxy-4-methylthiazol-5(2H)-ylidene]ethyl phosphate + Sulfur-carrier protein + 2 H2O (R10247, EC 2.8.1.10). Catalysed by thiazole synthase: thiG (CbuK_0529).
5. 2-[(2R,5Z)-2-Carboxy-4-methylthiazol-5(2H)-ylidene]ethyl phosphate => 2-(2-Carboxy-4-methylthiazol-5-yl)ethyl phosphate. Reaction R09977. No gene is listed for this step.
6. New starting compound: Aminoimidazole ribotide => 4-Amino-2-methyl-5-(phosphooxymethyl)pyrimidine. Aminoimidazole ribotide + S-Adenosyl-L-methionine <=> 4-Amino-2-methyl-5-(phosphooxymethyl)pyrimidine + 5'-Deoxyadenosine + L-Methionine + Formate + CO (R03472, EC 4.1.99.17). Catalysed by phosphomethylpyrimidine synthase: thiC (CbuK_0526).
7. 4-Amino-2-methyl-5-(phosphooxymethyl)pyrimidine => 4-Amino-5-hydroxymethyl-2-methylpyrimidine diphosphate. ATP + 4-Amino-2-methyl-5-(phosphooxymethyl)pyrimidine <=> ADP + 4-Amino-5-hydroxymethyl-2-methylpyrimidine diphosphate (R04509, EC 2.7.4.7). Catalysed by hydroxymethylpyrimidine kinase / phosphomethylpyrimidine kinase / thiamine-phosphate diphosphorylase: thiDE (CbuK_0530).
8. 4-Amino-5-hydroxymethyl-2-methylpyrimidine diphosphate + 2-(2-Carboxy-4-methylthiazol-5-yl)ethyl phosphate => Thiamin monophosphate. 4-Amino-5-hydroxymethyl-2-methylpyrimidine diphosphate + 2-(2-Carboxy-4-methylthiazol-5-yl)ethyl phosphate <=> Thiamin monophosphate + Diphosphate + CO2 (R10712, EC 2.5.1.3). Catalysed by hydroxymethylpyrimidine kinase / phosphomethylpyrimidine kinase / thiamine-phosphate diphosphorylase: thiDE.
9. Thiamin monophosphate => Thiamin diphosphate. ATP + Thiamin monophosphate <=> ADP + Thiamin diphosphate (R00617, EC 2.7.4.16). Catalysed by thiamine-monophosphate kinase: thiL (CbuK_1488).

Thiamine salvage pathway, HMP/HET => TMP (module M00899, partly present)
1. 5-(2-Hydroxyethyl)-4-methylthiazole => 4-Methyl-5-(2-phosphooxyethyl)thiazole. Reaction R04448. No gene is listed for this step.
2. New starting compound: 4-Amino-5-hydroxymethyl-2-methylpyrimidine => 4-Amino-2-methyl-5-(phosphooxymethyl)pyrimidine. ATP + 4-Amino-5-hydroxymethyl-2-methylpyrimidine <=> ADP + 4-Amino-2-methyl-5-(phosphooxymethyl)pyrimidine (R03471, EC 2.7.1.49). Catalysed by hydroxymethylpyrimidine kinase / phosphomethylpyrimidine kinase / thiamine-phosphate diphosphorylase: thiDE.
3. 4-Amino-2-methyl-5-(phosphooxymethyl)pyrimidine => 4-Amino-5-hydroxymethyl-2-methylpyrimidine diphosphate. Reaction R04509 (thiDE), as in step 7 of module M00895.
4. 4-Amino-5-hydroxymethyl-2-methylpyrimidine diphosphate + 4-Methyl-5-(2-phosphooxyethyl)thiazole => Thiamin monophosphate. 4-Amino-5-hydroxymethyl-2-methylpyrimidine diphosphate + 4-Methyl-5-(2-phosphooxyethyl)thiazole <=> Diphosphate + Thiamin monophosphate (R03223, EC 2.5.1.3). Catalysed by hydroxymethylpyrimidine kinase / phosphomethylpyrimidine kinase / thiamine-phosphate diphosphorylase: thiDE.

Further reactions
* Thiamin diphosphate => Thiamin triphosphate. Thiamin diphosphate + ADP <=> Thiamin triphosphate + AMP (R11319, EC 2.7.4.3). Catalysed by adenylate kinase: adk (CbuK_1404).
* [Enzyme]-cysteine + L-Cysteine => [Enzyme]-S-sulfanylcysteine. [Enzyme]-cysteine + L-Cysteine <=> [Enzyme]-S-sulfanylcysteine + L-Alanine (R07460, EC 2.8.1.7). Catalysed by cysteine desulfurase: iscS.1 (CbuK_0996), iscS.2 (CbuK_1045).
